AGORA2 Enterococcus faecalis B3053: genome-scale metabolic model of Enterococcus faecalis B3053 (version 2.01)
AGORA2 reconstructs the metabolism of human-associated microbes: drafts from KBase/ModelSEED refined with the DEMETER pipeline (Heinken et al. 2023, PMID 36658342).

The model has 1233 reactions, 1065 metabolites and 787 genes. Metabolites by compartment: cytosol 900, extracellular space 165.

Subsystems (reactions, genes):
- Exchange/demand reaction: 180, 127
- Transport, extracellular: 174, 181
- Glycerophospholipid metabolism: 155, 21
- Fatty acid synthesis: 109, 6
- Nucleotide interconversion: 71, 36
- Cell wall biosynthesis: 64, 29
- Glycolysis/gluconeogenesis: 30, 36
- Ubiquinone and other terpenoid-quinone biosynthesis: 24, 11
- Folate metabolism: 22, 17
- Pyrimidine synthesis: 22, 15
- Pentose phosphate pathway: 20, 16
- Peptide metabolism: 18, 2
- Pyruvate metabolism: 17, 23
- Pyrimidine catabolism: 16, 12
- Valine, leucine, and isoleucine metabolism: 14, 7
- Arginine and proline metabolism: 14, 19
- Purine catabolism: 12, 12
- Aminosugar metabolism: 12, 16
- Terpenoid backbone biosynthesis: 12, 6
- Vitamin B12 metabolism: 11, 1
- CoA synthesis: 11, 12
- Purine synthesis: 11, 12
- Methionine and cysteine metabolism: 11, 16
- Reactions with no subsystem: 11, 10
- Phenylalanine metabolism: 11, 14
- Fructose and mannose metabolism: 11, 9
- NAD metabolism: 11, 9
- Glycine, serine, alanine, and threonine metabolism: 10, 8
- Starch and sucrose metabolism: 10, 12
- Thiamine metabolism: 9, 10
- Galactose metabolism: 8, 13
- Lysine metabolism: 7, 6
- Pentose and glucuronate interconversions: 7, 9
- Heme synthesis: 7, 2
- Alanine and aspartate metabolism: 6, 7
- Glutamate metabolism: 6, 6
- Drug metabolism: 6, 7
- Vitamin B2 metabolism: 6, 7
- Tyrosine metabolism: 5, 6
- Squalene and cholesterol synthesis: 5, 5
- Propanoate metabolism: 4, 4
- Nucleotide salvage pathway: 4, 4
- Glutathione metabolism: 4, 4
- Citric acid cycle: 4, 6
- Cholesterol metabolism: 4, 5
- Urea cycle: 4, 1
- Fatty acid oxidation: 3, 5
- Butanoate metabolism: 3, 2
- Plant polysaccharide degradation: 3, 0
- Inositol phosphate metabolism: 3, 1
- Glyoxylate and dicarboxylate metabolism: 3, 2
- ROS detoxification: 3, 3
- Benzoate degradation: 2, 2
- Vitamin B6 metabolism: 2, 1
- Nucleotide sugar metabolism: 2, 3
- tRNA Charging: 2, 1
- Selenoamino acid metabolism: 2, 2
- Unassigned: 2, 5
- Aminobenzoate degradation: 1, 1
- Ascorbate and aldarate metabolism: 1, 1
- Beta-alanine metabolism: 1, 1
- Biotin metabolism: 1, 3
- Heparan sulfate degradation: 1, 3
- Tetrahydrobiopterin metabolism: 1, 1
- Miscellaneous: 1, 0
- Biosynthesis of siderophore group nonribosomal peptides: 1, 1
- Oxidative phosphorylation: 1, 1
- Lipoate metabolism: 1, 2
- Lipopolysaccharide biosynthesis: 1, 1
- Others: 1, 1
- Sulfur metabolism: 1, 2